Phosphatidylethanolamine Biosynthesis PE(20:3(8Z,11Z,14Z)/18:1(9Z)) (PW152331)

Organism: Bos taurus
Category: Metabolic
Propagated by homology from PW016398

Summary
Phosphatidylethanolamines (PE) are a class of phospholipids that incorporate a phosphoric acid headgroup into a diacylglycerol backbone. They are the second most abundant phospholipid in eukaryotic cell membranes, and contrary to phosphatidylcholine, it is concentrated with phosphatidylserine in the cell membrane's inner leaflet. In Homo sapiens, there exist two phosphatidylethanolamine biosynthesis pathways. In the visualization, all enzymes that are dark green in colour are membrane-localized. The first pathway synthesizes phosphatidylethanolamine from ethanolamine via the Kennedy pathway. First, the cytosol-localized enzyme choline/ethanolamine kinase catalyzes the conversion of choline into phosphocholine. Second, choline-phosphate cytidylyltransferase, localized to the endoplasmic reticulum membrane, catalyzes the conversion of phosphocholine to CDP-choline. Last, choline/ethanolaminephosphotransferase catalyzes phosphatidylcholine biosynthesis from CDP-choline. It requires either magnesium or manganese ions as cofactors. Phosphatidylethanolamine is also synthesized from phosphatidylserine at the mitochondrial inner membrane by phosphatidylserine decarboxylase. Phosphatidylserine, itself, is synthesized using a base-exchange reaction with phosphatidylcholine. This reaction is catalyzed by phosphatidylserine synthase which is located in the endoplasmic reticulum membrane.

Proteins
Ethanolamine-phosphate cytidylyltransferase (PCYT2, Q5EA75)

Metabolites
Adenosine diphosphate; Adenosine triphosphate; Carbon dioxide; CDP-ethanolamine; Choline; Cytidine monophosphate; Cytidine triphosphate; DG(20:3(8Z,11Z,14Z)/18:1(9Z)/0:0); Ethanolamine; Hydrogen Ion; L-Serine; O-Phosphoethanolamine; PC(20:3(8Z,11Z,14Z)/18:1(9Z)); PE(20:3(8Z,11Z,14Z)/18:1(9Z)); Phosphatidylcholine; PS(20:3(8Z,11Z,14Z)/18:1(9Z)); Pyrophosphate

Reactions among these elements
1. Ethanolamine + Adenosine triphosphate => O-Phosphoethanolamine + Adenosine diphosphate + Hydrogen Ion; catalysed by Choline/ethanolamine kinase
2. Cytidine triphosphate + O-Phosphoethanolamine => Pyrophosphate + CDP-ethanolamine; catalysed by Ethanolamine-phosphate cytidylyltransferase (PCYT2)
3. CDP-ethanolamine + DG(20:3(8Z,11Z,14Z)/18:1(9Z)/0:0) => Cytidine monophosphate + PE(20:3(8Z,11Z,14Z)/18:1(9Z)); catalysed by Choline/ethanolaminephosphotransferase
4. PC(20:3(8Z,11Z,14Z)/18:1(9Z)) + L-Serine => Choline + PS(20:3(8Z,11Z,14Z)/18:1(9Z)); catalysed by Phosphatidylserine synthase
5. PS(20:3(8Z,11Z,14Z)/18:1(9Z)) => PE(20:3(8Z,11Z,14Z)/18:1(9Z)) + Carbon dioxide; catalysed by Phosphatidylserine decarboxylase